One subsystem of iJN746 (federatedcloud/DouglasMetabolicModels), a genome-scale metabolic model of Pseudomonas putida KT2440: 20 reactions and 24 genes.

1. 3 deoxy D arabino heptulosonate 7 phosphate synthetase, EC 4.1.2.15
   D Erythrose 4 phosphate + H2O + Phosphoenolpyruvate -> 2 Dehydro 3 deoxy D arabino heptonate 7 phosphate + Phosphate  (cytosol)
   Genes: PP_2324 or PP_3080

2. 3 dehydroquinate synthase, EC 4.2.3.4
   2 Dehydro 3 deoxy D arabino heptonate 7 phosphate -> 3 Dehydroquinate + Phosphate  (cytosol)
   Genes: PP_5078

3. 3 dehydroquinate dehydratase, EC 4.2.1.10
   3 Dehydroquinate <-> 3 Dehydroshikimate + H2O  (cytosol)
   Genes: PP_0560 or PP_2407 or PP_3003

4. shikimate dehydrogenase, EC 1.1.1.25
   3 Dehydroshikimate + H + Nicotinamide adenine dinucleotide phosphate reduced <-> NADP+ + Shikimate  (cytosol)
   Genes: PP_0074 or PP_3002

5. shikimate kinase, EC 2.7.1.71
   ATP + Shikimate -> ADP + H + Shikimate 5 phosphate  (cytosol)
   Genes: PP_5079

6. 3 phosphoshikimate 1 carboxyvinyltransferase, EC 2.5.1.19
   Phosphoenolpyruvate + Shikimate 5 phosphate <-> 5 O 1 Carboxyvinyl 3 phosphoshikimate + Phosphate  (cytosol)
   Genes: PP_1770

7. chorismate synthase, EC 4.2.3.5
   5 O 1 Carboxyvinyl 3 phosphoshikimate -> chorismate + Phosphate  (cytosol)
   Genes: PP_1830

8. anthranilate synthase, EC 4.1.3.27
   chorismate + L Glutamine -> Anthranilate + L Glutamate + H + Pyruvate  (cytosol)
   Genes: PP_0417 and PP_0420

9. anthranilate phosphoribosyltransferase, EC 2.4.2.18
   Anthranilate + 5 Phospho alpha D ribose 1 diphosphate -> Diphosphate + N 5 Phospho D ribosyl anthranilate  (cytosol)
   Genes: PP_0421

10. phosphoribosylanthranilate isomerase, EC 5.3.1.24
   N 5 Phospho D ribosyl anthranilate <-> 1 2 Carboxyphenylamino 1 deoxy D ribulose 5 phosphate  (cytosol)
   Genes: PP_1995

11. indole 3 glycerol phosphate synthase, EC 4.1.1.48
   1 2 Carboxyphenylamino 1 deoxy D ribulose 5 phosphate + H -> C 3 Indolyl glycerol 3 phosphate + CO2 + H2O  (cytosol)
   Genes: PP_0422

12. tryptophan synthase indoleglycerol phosphate, EC 4.2.1.20
   C 3 Indolyl glycerol 3 phosphate + L Serine <-> Glyceraldehyde 3 phosphate + H2O + L Tryptophan  (cytosol)
   Genes: PP_0082 and PP_0083

13. tryptophan synthase indoleglycerol phosphate, EC 4.2.1.20
   C 3 Indolyl glycerol 3 phosphate <-> Glyceraldehyde 3 phosphate + Indole  (cytosol)
   Genes: PP_0082

14. tryptophan synthase indole, EC 4.2.1.20
   Indole + L Serine -> H2O + L Tryptophan  (cytosol)
   Genes: PP_0083

15. phenylalanine transaminase, EC 2.6.1.58
   2 Oxoglutarate + L Phenylalanine <-> L Glutamate + Phenylpyruvate  (cytosol)
   Genes: PP_1972 or PP_3590

16. chorismate mutase, EC 5.4.99.5
   chorismate -> Prephenate  (cytosol)
   Genes: PP_1769

17. prephenate dehydrogenase, EC 1.3.1.12
   NAD+ + Prephenate -> 3 4 Hydroxyphenyl pyruvate + CO2 + Nicotinamide adenine dinucleotide reduced  (cytosol)
   Genes: PP_1770

18. prephenate dehydratase, EC 4.2.1.51
   H + Prephenate -> CO2 + H2O + Phenylpyruvate  (cytosol)
   Genes: PP_1769

19. Phenylalanyl tRNA synthetase, EC 6.1.1.20
   ATP + L Phenylalanine + tRNA Phe R -> AMP + L Phenylalanyl tRNA Phe + Diphosphate  (cytosol)
   Genes: PP_2469 and PP_2470

20. tyrosyl tRNA synthetase, EC 6.1.1.1
   ATP + tRNA Tyr R + L Tyrosine -> AMP + Diphosphate + L Tyrosyl tRNA Tyr  (cytosol)
   Genes: PP_0436

Subsystem: Phenylalanine Tyrosine Tryptophan Biosynthesis